# Nucleotide metabolism - Achromobacter ruhlandii SCCH3:ACH 33-1365
KEGG pathway aruh01232
Organism: Achromobacter ruhlandii SCCH3:ACH 33-1365
The steps and any description are KEGG's general ones. This genome's genes are matched to them by orthology.
Only part of this genome's gene assignments is listed here.
Class: Pathway map

Adenine ribonucleotide biosynthesis, IMP => ADP,ATP (module M00049, complete in this genome):
(1) IMP => N6-(1,2-Dicarboxyethyl)-AMP. GTP + IMP + L-Aspartate <=> GDP + Orthophosphate + N6-(1,2-Dicarboxyethyl)-AMP (R01135, EC 6.3.4.4). Catalysed by adenylosuccinate synthase: purA (AruCF_3694).
(2) N6-(1,2-Dicarboxyethyl)-AMP => AMP. N6-(1,2-Dicarboxyethyl)-AMP <=> Fumarate + AMP (R01083, EC 4.3.2.2). Catalysed by adenylosuccinate lyase: purB (AruCF_1143).
(3) AMP <=> ADP. Reaction R00127 or R00333.
(4) ADP <=> ATP. Reaction R00331.

Further reactions:
dTMP => dTDP. ATP + dTMP <=> ADP + dTDP (R02094, EC 2.7.4.9). Catalysed by dTMP kinase: tmk (AruCF_3156).
IMP => Inosine. IMP + H2O <=> Inosine + Orthophosphate (R01126, EC 3.1.3.5). Catalysed by 5'-nucleotidase: AruCF_4668; 5'/3'-nucleotidase: surE (AruCF_2592).
AMP => Adenosine. AMP + H2O <=> Adenosine + Orthophosphate (R00183, EC 3.1.3.5). Catalysed by 5'-nucleotidase: AruCF_4668; 5'/3'-nucleotidase: surE.
Xanthosine 5'-phosphate => GMP. ATP + Xanthosine 5'-phosphate + Ammonia <=> AMP + Diphosphate + GMP (R01230, EC 6.3.5.2). Catalysed by GMP synthase (glutamine-hydrolysing): guaA1 (AruCF_2282).
Xanthosine 5'-phosphate => GMP. ATP + Xanthosine 5'-phosphate + L-Glutamine + H2O <=> AMP + Diphosphate + GMP + L-Glutamate (R01231, EC 6.3.5.2). Catalysed by GMP synthase (glutamine-hydrolysing): guaA1.
UTP => CTP. ATP + UTP + Ammonia <=> ADP + Orthophosphate + CTP (R00571, EC 6.3.4.2). Catalysed by CTP synthase: pyrG (AruCF_0856).
UTP => CTP. ATP + UTP + L-Glutamine + H2O <=> ADP + Orthophosphate + CTP + L-Glutamate (R00573, EC 6.3.4.2). Catalysed by CTP synthase: pyrG.
GMP => Guanosine. GMP + H2O <=> Guanosine + Orthophosphate (R01227, EC 3.1.3.5). Catalysed by 5'-nucleotidase: AruCF_4668; 5'/3'-nucleotidase: surE.
Adenine <=> AMP. AMP + Diphosphate <=> Adenine + 5-Phospho-alpha-D-ribose 1-diphosphate (R00190, EC 2.4.2.7). Catalysed by adenine phosphoribosyltransferase: apt (AruCF_4825).
Adenine => Hypoxanthine. Adenine + H2O <=> Hypoxanthine + Ammonia (R01244, EC 3.5.4.2). Catalysed by adenine deaminase: add (AruCF_1865).
dGMP => Deoxyguanosine. dGMP + H2O <=> Deoxyguanosine + Orthophosphate (R01968, EC 3.1.3.5). Catalysed by 5'-nucleotidase: AruCF_4668; 5'/3'-nucleotidase: surE.
UMP => Uridine. UMP + H2O <=> Uridine + Orthophosphate (R00963, EC 3.1.3.5). Catalysed by 5'-nucleotidase: AruCF_4668; 5'/3'-nucleotidase: surE.
CMP => Cytidine. CMP + H2O <=> Cytidine + Orthophosphate (R00511, EC 3.1.3.5). Catalysed by 5'-nucleotidase: AruCF_4668; 5'/3'-nucleotidase: surE.
dUMP => dUDP. ATP + dUMP <=> ADP + dUDP (R02098, EC 2.7.4.9). Catalysed by dTMP kinase: tmk.
dUMP => Deoxyuridine. dUMP + H2O <=> Deoxyuridine + Orthophosphate (R02102, EC 3.1.3.5). Catalysed by 5'-nucleotidase: AruCF_4668; 5'/3'-nucleotidase: surE.
dCMP => Deoxycytidine. dCMP + H2O <=> Deoxycytidine + Orthophosphate (R01664, EC 3.1.3.5). Catalysed by 5'-nucleotidase: AruCF_4668; 5'/3'-nucleotidase: surE.
dCTP => dUTP. dCTP + H2O <=> dUTP + Ammonia (R02325, EC 3.5.4.13). Catalysed by dCTP deaminase: dcd (AruCF_4462).
dTMP => Thymidine. dTMP + H2O <=> Thymidine + Orthophosphate (R01569, EC 3.1.3.5). Catalysed by 5'-nucleotidase: AruCF_4668; 5'/3'-nucleotidase: surE.
dTTP => dTMP. dTTP + H2O <=> dTMP + Diphosphate (R11323, EC 3.6.1.-). Catalysed by nucleoside triphosphate pyrophosphatase: AruCF_3772.
Adenosine <=> AMP. ATP + Adenosine <=> ADP + AMP (R00185, EC 2.7.1.20). Catalysed by adenosine kinase: AruCF_0440.
Xanthosine 5'-phosphate => Xanthosine. Xanthosine 5'-phosphate + H2O <=> Xanthosine + Orthophosphate (R02719, EC 3.1.3.5). Catalysed by 5'-nucleotidase: AruCF_4668; 5'/3'-nucleotidase: surE.
ATP => dATP. ATP + Formate <=> dATP + CO2 + H2O (R11634, EC 1.1.98.6). Catalysed by ribonucleoside-triphosphate reductase (formate): nrdD (AruCF_3071).
GTP => dGTP. GTP + Formate <=> dGTP + CO2 + H2O (R11633, EC 1.1.98.6). Catalysed by ribonucleoside-triphosphate reductase (formate): nrdD.
UTP => UMP. UTP + H2O <=> UMP + Diphosphate (R00662, EC 3.6.1.-). Catalysed by nucleoside triphosphate pyrophosphatase: AruCF_3772.
UTP => dUTP. UTP + Formate <=> dUTP + CO2 + H2O (R11635, EC 1.1.98.6). Catalysed by ribonucleoside-triphosphate reductase (formate): nrdD.
CTP => CMP. CTP + H2O <=> CMP + Diphosphate (R00515, EC 3.6.1.-). Catalysed by nucleoside triphosphate pyrophosphatase: AruCF_3772.
CTP => dCTP. CTP + Formate <=> dCTP + CO2 + H2O (R11636, EC 1.1.98.6). Catalysed by ribonucleoside-triphosphate reductase (formate): nrdD.
2'-Deoxyinosine 5'-phosphate => Deoxyinosine. 2'-Deoxyinosine 5'-phosphate + H2O <=> Deoxyinosine + Orthophosphate (R12958, EC 3.1.3.5). Catalysed by 5'-nucleotidase: AruCF_4668; 5'/3'-nucleotidase: surE.
dAMP => Deoxyadenosine. dAMP + H2O <=> Deoxyadenosine + Orthophosphate (R02088, EC 3.1.3.5). Catalysed by 5'-nucleotidase: AruCF_4668; 5'/3'-nucleotidase: surE.

Modules complete in this genome:
Adenine ribonucleotide biosynthesis, IMP => ADP,ATP (M00049)
